One subsystem of Anaplasma marginale str. St. Maries (ModelSEED/ProjectNotebooks), a genome-scale metabolic model of Anaplasma marginale str. St. Maries: 12 reactions and 8 genes.
The model file names no subsystems; reactions are grouped by the subsystem or pathway that their identifiers have in BiGG, VMH, KEGG or MetaCyc, so a group may be only a fragment of its pathway.

- NADH + 1-Hydroxy-2-methyl-2-butenyl 4-diphosphate + H+ => NAD + Isopentenyldiphosphate + H2O in the cytosol. 1-hydroxy-2-methyl-2-(E)-butenyl 4-diphosphate reductase (ipdp) (EC 1.17.1.2), encoded by peg_423.
- Isopentenyldiphosphate + Farnesyldiphosphate => Geranylgeranyl diphosphate + PPi in the cytosol. trans,trans-Farnesyl-diphosphate:isopentenyl-diphosphate (EC 2.5.1.29), encoded by peg_857 or peg_605.
- Geranyldiphosphate + Isopentenyldiphosphate => Farnesyldiphosphate + PPi in the cytosol. Geranyl-diphosphate:isopentenyl-diphosphate geranyltrans-transferase (EC 2.5.1.10), encoded by peg_857 or peg_605.
- Isopentenyldiphosphate + DMAPP => Geranyldiphosphate + PPi in the cytosol. Dimethylallyl-diphosphate:isopentenyl-diphosphate (EC 2.5.1.1), encoded by peg_857 or peg_605.
- 7 Isopentenyldiphosphate + trans,trans,cis-Geranylgeranyl diphosphate => Bactoprenyl diphosphate + 7 PPi in the cytosol. di-trans,poly-cis-Decaprenyl-diphosphate:isopentenyl-diphosphate (EC 2.5.1.31), encoded by peg_168.
- NADP + 2-C-methyl-D-erythritol4-phosphate <=> NADPH + H+ + 1-deoxy-D-xylulose5-phosphate in the cytosol. 1-Deoxy-D-xylulose-5-phosphate isomeroreductase (EC 1.1.1.267), encoded by peg_541.
- NADH + 1-Hydroxy-2-methyl-2-butenyl 4-diphosphate + H+ => NAD + DMAPP + H2O in the cytosol. 1-hydroxy-2-methyl-2-(E)-butenyl 4-diphosphate reductase (dmpp) (EC 1.17.1.2), encoded by peg_423.
- CTP + 2-C-methyl-D-erythritol4-phosphate <=> 4--cytidine5-diphospho-2-C-methyl-D-erythritol + PPi in the cytosol. CTP: 2-C-Methyl-D-erythritol 4-phosphate cytidylyltransferase (EC 2.7.7.60), encoded by peg_595.
- 4--cytidine5-diphospho-2-C-methyl-D-erythritol + ATP <=> 2-phospho-4--cytidine5-diphospho-2-C-methyl-D-erythritol + ADP in the cytosol. ATP: 4-(Cytidine 5'-diphospho)-2-C-methyl-D-erythritol (EC 2.7.1.148), encoded by peg_513.
- 2-phospho-4--cytidine5-diphospho-2-C-methyl-D-erythritol <=> CMP + 2-C-methyl-D-erythritol2-4-cyclodiphosphate in the cytosol. 2-Phospho-4-(cytidine 5'-diphospho)-2-C-methyl-D-erythritol (EC 4.6.1.12), encoded by peg_594 and peg_595.
- NADPH + 1-Hydroxy-2-methyl-2-butenyl 4-diphosphate + H+ => NADP + DMAPP + H2O in the cytosol. dimethyallyl diphosphate:NADP+ oxidoreductase (EC 1.17.1.2), encoded by peg_423.
- NADPH + 1-Hydroxy-2-methyl-2-butenyl 4-diphosphate + H+ => NADP + Isopentenyldiphosphate + H2O in the cytosol. isopentenyl-diphosphate:NAD(P)+ oxidoreductase (EC 1.17.1.2), encoded by peg_423.

Subsystem: Terpenoid backbone biosynthesis